Glutamate metabolism in Amazonia massiliensis MS4
Subsystem of AGORA2 Amazonia massiliensis MS4, a genome-scale metabolic model of Amazonia massiliensis MS4, version 2.01. It holds 6 reactions and 10 genes.

1. glutamate racemase (GLUR), EC 5.1.1.3
   D-Glutamate <=> L-glutamate  (cytosol)
   Genes: Amazonia_massiliensis_MS4.RAST.CDS.1139
   MetaNetX MNXR31606

2. 4-aminobutyrate transaminase (ABTAr), EC 2.6.1.19
   4-Aminobutanoate + 2-Oxoglutarate <=> L-glutamate + Succinic semialdehyde  (cytosol)
   Genes: Amazonia_massiliensis_MS4.RAST.CDS.848
   MetaNetX MNXR30569

3. Glutamine Synthetase (GLNS), EC 6.3.1.2
   ATP + L-glutamate + Ammonium => ADP + L-glutamine + H+ + phosphate  (cytosol)
   Genes: Amazonia_massiliensis_MS4.RAST.CDS.3398 or Amazonia_massiliensis_MS4.RAST.CDS.1835
   Rhea 16172; KEGG R00253; MetaNetX MNXR100024

4. glutaminase (GLUN), EC 1.4.1.13, 1.4.7.1, 3.5.1.2, 3.5.1.38, 4.3.3.6, 6.3.4.2, 6.3.5.2, 6.3.5.4, 6.3.5.5
   L-glutamine + H2O => L-glutamate + Ammonium  (cytosol)
   Genes: Amazonia_massiliensis_MS4.RAST.CDS.72
   Rhea 15892; KEGG R00256; MetaNetX MNXR100030

5. glutamate dehydrogenase (NADP) (GLUDy), EC 1.4.1.4
   L-glutamate + H2O + NADP+ <=> 2-Oxoglutarate + H+ + NADPH + Ammonium  (cytosol)
   Genes: Amazonia_massiliensis_MS4.RAST.CDS.1834
   MetaNetX MNXR82980

6. L-Glutamate:NADP+ oxidoreductase (transaminating) (GLUOX), EC 1.4.1.13
   2 L-glutamate + NADP+ <=> 2-Oxoglutarate + L-glutamine + H+ + NADPH  (cytosol)
   Genes: Amazonia_massiliensis_MS4.RAST.CDS.3396 and (Amazonia_massiliensis_MS4.RAST.CDS.1939 or Amazonia_massiliensis_MS4.RAST.CDS.258 or Amazonia_massiliensis_MS4.RAST.CDS.2837)
   MetaNetX MNXR31609